A KEGG organism pathway
Organism: Streptococcus constellatus subsp. pharyngis C232 (Prokaryotes > Bacteria > Bacilli > Streptococcus) (part 1 of 3)
Derived from the reference map by orthology, which does not show that the pathway is active here.

## Reaction sequence 1
1. Acetyl-[acyl-carrier protein] + Malonyl-[acyl-carrier protein] <=> Acetoacetyl-[acp]. Acetyl-[acyl-carrier protein] + Malonyl-[acyl-carrier protein] <=> Acetoacetyl-[acp] + CO2 + Acyl-carrier protein (R04355, EC 2.3.1.179). Catalysed by 3-oxoacyl-[acyl-carrier-protein] synthase II: fabF (SCRE_0301).
2. Acetoacetyl-[acp] <=> (3R)-3-Hydroxybutanoyl-[acyl-carrier protein]. (3R)-3-Hydroxybutanoyl-[acyl-carrier protein] + NADP+ <=> Acetoacetyl-[acp] + NADPH + H+ (R04533, EC 1.1.1.100). Catalysed by 3-oxoacyl-[acyl-carrier protein] reductase: fabG (SCRE_0300), fabG1 (SCRE_0534).
3. (3R)-3-Hydroxybutanoyl-[acyl-carrier protein] <=> But-2-enoyl-[acyl-carrier protein]. (3R)-3-Hydroxybutanoyl-[acyl-carrier protein] <=> But-2-enoyl-[acyl-carrier protein] + H2O (R04428, EC 4.2.1.59). Catalysed by 3-hydroxyacyl-[acyl-carrier-protein] dehydratase: fabZ (SCRE_0303).
4. But-2-enoyl-[acyl-carrier protein] <=> Butyryl-[acp]. Butyryl-[acp] + NAD+ <=> But-2-enoyl-[acyl-carrier protein] + NADH + H+ (R04429, EC 1.3.1.9). Catalysed by enoyl-[acyl-carrier protein] reductase II: fabK (SCRE_0298), SCRE_0426.
5. Butyryl-[acp] + Malonyl-[acyl-carrier protein] <=> 3-Oxohexanoyl-[acp]. Butyryl-[acp] + Malonyl-[acyl-carrier protein] <=> 3-Oxohexanoyl-[acp] + CO2 + Acyl-carrier protein (R04952, EC 2.3.1.179). Catalysed by 3-oxoacyl-[acyl-carrier-protein] synthase II: fabF.
6. 3-Oxohexanoyl-[acp] <=> (3R)-3-Hydroxyhexanoyl-[acyl-carrier protein]. (3R)-3-Hydroxyhexanoyl-[acyl-carrier protein] + NADP+ <=> 3-Oxohexanoyl-[acp] + NADPH + H+ (R04953, EC 1.1.1.100). Catalysed by 3-oxoacyl-[acyl-carrier protein] reductase: fabG, fabG1.
7. (3R)-3-Hydroxyhexanoyl-[acyl-carrier protein] <=> trans-Hex-2-enoyl-[acp]. (3R)-3-Hydroxyhexanoyl-[acyl-carrier protein] <=> trans-Hex-2-enoyl-[acp] + H2O (R04954, EC 4.2.1.59). Catalysed by 3-hydroxyacyl-[acyl-carrier-protein] dehydratase: fabZ.
8. trans-Hex-2-enoyl-[acp] <=> Hexanoyl-[acp]. Hexanoyl-[acp] + NAD+ <=> trans-Hex-2-enoyl-[acp] + NADH + H+ (R04955, EC 1.3.1.9). Catalysed by enoyl-[acyl-carrier protein] reductase II: fabK, SCRE_0426.
9. Hexanoyl-[acp] + Malonyl-[acyl-carrier protein] <=> 3-Oxooctanoyl-[acp]. Hexanoyl-[acp] + Malonyl-[acyl-carrier protein] <=> 3-Oxooctanoyl-[acp] + CO2 + Acyl-carrier protein (R04957, EC 2.3.1.179). Catalysed by 3-oxoacyl-[acyl-carrier-protein] synthase II: fabF.
10. 3-Oxooctanoyl-[acp] <=> (3R)-3-Hydroxyoctanoyl-[acyl-carrier protein]. (3R)-3-Hydroxyoctanoyl-[acyl-carrier protein] + NADP+ <=> 3-Oxooctanoyl-[acp] + NADPH + H+ (R04536, EC 1.1.1.100). Catalysed by 3-oxoacyl-[acyl-carrier protein] reductase: fabG, fabG1.
11. (3R)-3-Hydroxyoctanoyl-[acyl-carrier protein] <=> trans-Oct-2-enoyl-[acp]. (3R)-3-Hydroxyoctanoyl-[acyl-carrier protein] <=> trans-Oct-2-enoyl-[acp] + H2O (R04537, EC 4.2.1.59). Catalysed by 3-hydroxyacyl-[acyl-carrier-protein] dehydratase: fabZ.
12. trans-Oct-2-enoyl-[acp] <=> Octanoyl-[acp]. Octanoyl-[acp] + NAD+ <=> trans-Oct-2-enoyl-[acp] + NADH + H+ (R04958, EC 1.3.1.9). Catalysed by enoyl-[acyl-carrier protein] reductase II: fabK, SCRE_0426.
13. Octanoyl-[acp] + Malonyl-[acyl-carrier protein] <=> 3-Oxodecanoyl-[acp]. Octanoyl-[acp] + Malonyl-[acyl-carrier protein] <=> 3-Oxodecanoyl-[acp] + CO2 + Acyl-carrier protein (R04960, EC 2.3.1.179). Catalysed by 3-oxoacyl-[acyl-carrier-protein] synthase II: fabF.
14. 3-Oxodecanoyl-[acp] <=> (3R)-3-Hydroxydecanoyl-[acyl-carrier protein]. (3R)-3-Hydroxydecanoyl-[acyl-carrier protein] + NADP+ <=> 3-Oxodecanoyl-[acp] + NADPH (R04534, EC 1.1.1.100). Catalysed by 3-oxoacyl-[acyl-carrier protein] reductase: fabG, fabG1.
15. (3R)-3-Hydroxydecanoyl-[acyl-carrier protein] <=> trans-Dec-2-enoyl-[acp]. (3R)-3-Hydroxydecanoyl-[acyl-carrier protein] <=> trans-Dec-2-enoyl-[acp] + H2O (R04535, EC 4.2.1.59). Catalysed by 3-hydroxyacyl-[acyl-carrier-protein] dehydratase: fabZ.
16. trans-Dec-2-enoyl-[acp] <=> Decanoyl-[acp]. Decanoyl-[acp] + NAD+ <=> trans-Dec-2-enoyl-[acp] + NADH + H+ (R04961, EC 1.3.1.9). Catalysed by enoyl-[acyl-carrier protein] reductase II: fabK, SCRE_0426.
17. Decanoyl-[acp] + Malonyl-[acyl-carrier protein] <=> 3-Oxododecanoyl-[acp]. Decanoyl-[acp] + Malonyl-[acyl-carrier protein] <=> 3-Oxododecanoyl-[acp] + CO2 + Acyl-carrier protein (R04963, EC 2.3.1.179). Catalysed by 3-oxoacyl-[acyl-carrier-protein] synthase II: fabF.
18. 3-Oxododecanoyl-[acp] <=> (3R)-3-Hydroxydodecanoyl-[acyl-carrier protein]. (3R)-3-Hydroxydodecanoyl-[acyl-carrier protein] + NADP+ <=> 3-Oxododecanoyl-[acp] + NADPH + H+ (R04964, EC 1.1.1.100). Catalysed by 3-oxoacyl-[acyl-carrier protein] reductase: fabG, fabG1.
19. (3R)-3-Hydroxydodecanoyl-[acyl-carrier protein] <=> trans-Dodec-2-enoyl-[acp]. (3R)-3-Hydroxydodecanoyl-[acyl-carrier protein] <=> trans-Dodec-2-enoyl-[acp] + H2O (R04965, EC 4.2.1.59). Catalysed by 3-hydroxyacyl-[acyl-carrier-protein] dehydratase: fabZ.
20. trans-Dodec-2-enoyl-[acp] <=> Dodecanoyl-[acyl-carrier protein]. Dodecanoyl-[acyl-carrier protein] + NAD+ <=> trans-Dodec-2-enoyl-[acp] + NADH + H+ (R04724, EC 1.3.1.9). Catalysed by enoyl-[acyl-carrier protein] reductase II: fabK, SCRE_0426.
21. Dodecanoyl-[acyl-carrier protein] + Malonyl-[acyl-carrier protein] <=> 3-Oxotetradecanoyl-[acp]. Dodecanoyl-[acyl-carrier protein] + Malonyl-[acyl-carrier protein] <=> 3-Oxotetradecanoyl-[acp] + CO2 + Acyl-carrier protein (R04726, EC 2.3.1.179). Catalysed by 3-oxoacyl-[acyl-carrier-protein] synthase II: fabF.
22. 3-Oxotetradecanoyl-[acp] <=> (3R)-3-Hydroxytetradecanoyl-[acyl-carrier protein]. (3R)-3-Hydroxytetradecanoyl-[acyl-carrier protein] + NADP+ <=> 3-Oxotetradecanoyl-[acp] + NADPH + H+ (R04566, EC 1.1.1.100). Catalysed by 3-oxoacyl-[acyl-carrier protein] reductase: fabG, fabG1.
23. (3R)-3-Hydroxytetradecanoyl-[acyl-carrier protein] <=> trans-Tetradec-2-enoyl-[acp]. (3R)-3-Hydroxytetradecanoyl-[acyl-carrier protein] <=> trans-Tetradec-2-enoyl-[acp] + H2O (R04568, EC 4.2.1.59). Catalysed by 3-hydroxyacyl-[acyl-carrier-protein] dehydratase: fabZ.
24. trans-Tetradec-2-enoyl-[acp] <=> Tetradecanoyl-[acp]. Tetradecanoyl-[acp] + NAD+ <=> trans-Tetradec-2-enoyl-[acp] + NADH + H+ (R04966, EC 1.3.1.9). Catalysed by enoyl-[acyl-carrier protein] reductase II: fabK, SCRE_0426.
25. Tetradecanoyl-[acp] + Malonyl-[acyl-carrier protein] <=> 3-Oxohexadecanoyl-[acp]. Tetradecanoyl-[acp] + Malonyl-[acyl-carrier protein] <=> 3-Oxohexadecanoyl-[acp] + CO2 + Acyl-carrier protein (R04968, EC 2.3.1.179). Catalysed by 3-oxoacyl-[acyl-carrier-protein] synthase II: fabF.
26. 3-Oxohexadecanoyl-[acp] <=> (3R)-3-Hydroxypalmitoyl-[acyl-carrier protein]. (3R)-3-Hydroxypalmitoyl-[acyl-carrier protein] + NADP+ <=> 3-Oxohexadecanoyl-[acp] + NADPH + H+ (R04543, EC 1.1.1.100). Catalysed by 3-oxoacyl-[acyl-carrier protein] reductase: fabG, fabG1.
27. (3R)-3-Hydroxypalmitoyl-[acyl-carrier protein] <=> trans-Hexadec-2-enoyl-[acp]. (3R)-3-Hydroxypalmitoyl-[acyl-carrier protein] <=> trans-Hexadec-2-enoyl-[acp] + H2O (R04544, EC 4.2.1.59). Catalysed by 3-hydroxyacyl-[acyl-carrier-protein] dehydratase: fabZ.
28. trans-Hexadec-2-enoyl-[acp] <=> Hexadecanoyl-[acp]. Hexadecanoyl-[acp] + NAD+ <=> trans-Hexadec-2-enoyl-[acp] + NADH + H+ (R04969, EC 1.3.1.9). Catalysed by enoyl-[acyl-carrier protein] reductase II: fabK, SCRE_0426.

## Reaction sequence 2
1. beta-D-Glucose 6-phosphate <=> D-Glucono-1,5-lactone 6-phosphate. beta-D-Glucose 6-phosphate + NADP+ <=> D-Glucono-1,5-lactone 6-phosphate + NADPH + H+ (R02736, EC 1.1.1.363, 1.1.1.49). Catalysed by glucose-6-phosphate 1-dehydrogenase: zwf (SCRE_1064). Alternatively: beta-D-Glucose 6-phosphate + NAD+ <=> D-Glucono-1,5-lactone 6-phosphate + NADH + H+ (R10907, EC 1.1.1.363). Catalysed by glucose-6-phosphate 1-dehydrogenase: zwf.
2. D-Glucono-1,5-lactone 6-phosphate <=> 6-Phospho-D-gluconate. D-Glucono-1,5-lactone 6-phosphate + H2O <=> 6-Phospho-D-gluconate (R02035, EC 3.1.1.31). Catalysed by 6-phosphogluconolactonase: SCRE_0620.
3. 6-Phospho-D-gluconate <=> D-Ribulose 5-phosphate. 6-Phospho-D-gluconate + NADP+ <=> D-Ribulose 5-phosphate + CO2 + NADPH + H+ (R01528, EC 1.1.1.44). Catalysed by 6-phosphogluconate dehydrogenase: gnd (SCRE_1474). Alternatively: 6-Phospho-D-gluconate + NAD+ <=> D-Ribulose 5-phosphate + CO2 + NADH + H+ (R10221, EC 1.1.1.343). Catalysed by 6-phosphogluconate dehydrogenase: gnd.
4. D-Ribulose 5-phosphate <=> D-Xylulose 5-phosphate (R01529, EC 5.1.3.1). Catalysed by ribulose-phosphate 3-epimerase: rpe (SCRE_0189).
5. From the product of step 3: D-Ribulose 5-phosphate <=> D-Ribose 5-phosphate. D-Ribose 5-phosphate <=> D-Ribulose 5-phosphate (R01056, EC 5.3.1.6). Catalysed by ribose 5-phosphate isomerase A: rpiA (SCRE_1297).
6. D-Ribose 5-phosphate + D-Xylulose 5-phosphate <=> Sedoheptulose 7-phosphate + D-Glyceraldehyde 3-phosphate. Sedoheptulose 7-phosphate + D-Glyceraldehyde 3-phosphate <=> D-Ribose 5-phosphate + D-Xylulose 5-phosphate (R01641, EC 2.2.1.1). Catalysed by transketolase: tkt (SCRE_1670).
7. Sedoheptulose 7-phosphate + D-Glyceraldehyde 3-phosphate <=> D-Erythrose 4-phosphate + D-Fructose 6-phosphate (R08575, EC 2.2.1.2). Catalysed by transaldolase: fsa (SCRE_1317), SCRE_1577.
8. D-Erythrose 4-phosphate + D-Xylulose 5-phosphate <=> D-Fructose 6-phosphate + D-Glyceraldehyde 3-phosphate. D-Fructose 6-phosphate + D-Glyceraldehyde 3-phosphate <=> D-Erythrose 4-phosphate + D-Xylulose 5-phosphate (R01067, EC 2.2.1.1). Catalysed by transketolase: tkt.
9. D-Fructose 6-phosphate <=> alpha-D-Glucose 6-phosphate. alpha-D-Glucose 6-phosphate <=> D-Fructose 6-phosphate (R13199, EC 5.3.1.9). Catalysed by glucose-6-phosphate isomerase: pgi (SCRE_0149).
10. alpha-D-Glucose 6-phosphate <=> beta-D-Glucose 6-phosphate (R02739, EC 5.3.1.9). Catalysed by glucose-6-phosphate isomerase: pgi.

## Reaction sequence 3
1. 5-Phospho-alpha-D-ribose 1-diphosphate + L-Glutamine <=> 5-Phosphoribosylamine. 5-Phosphoribosylamine + Diphosphate + L-Glutamate <=> L-Glutamine + 5-Phospho-alpha-D-ribose 1-diphosphate + H2O (R01072, EC 2.4.2.14). Catalysed by amidophosphoribosyltransferase: purF (SCRE_0049).
2. 5-Phosphoribosylamine <=> 5'-Phosphoribosylglycinamide. ATP + 5-Phosphoribosylamine + Glycine <=> ADP + Orthophosphate + 5'-Phosphoribosylglycinamide (R04144, EC 6.3.4.13). Catalysed by phosphoribosylamine---glycine ligase: purD (SCRE_0055).
3. 5'-Phosphoribosylglycinamide <=> 5'-Phosphoribosyl-N-formylglycinamide. 10-Formyltetrahydrofolate + 5'-Phosphoribosylglycinamide <=> Tetrahydrofolate + 5'-Phosphoribosyl-N-formylglycinamide (R04325, EC 2.1.2.2). Catalysed by phosphoribosylglycinamide formyltransferase 1: purN (SCRE_0051).
4. 5'-Phosphoribosyl-N-formylglycinamide <=> 2-(Formamido)-N1-(5'-phosphoribosyl)acetamidine. ATP + 5'-Phosphoribosyl-N-formylglycinamide + L-Glutamine + H2O <=> ADP + Orthophosphate + 2-(Formamido)-N1-(5'-phosphoribosyl)acetamidine + L-Glutamate (R04463, EC 6.3.5.3). Catalysed by phosphoribosylformylglycinamidine synthase: purL (SCRE_0047).
5. 2-(Formamido)-N1-(5'-phosphoribosyl)acetamidine <=> Aminoimidazole ribotide. ATP + 2-(Formamido)-N1-(5'-phosphoribosyl)acetamidine <=> ADP + Orthophosphate + Aminoimidazole ribotide (R04208, EC 6.3.3.1). Catalysed by phosphoribosylformylglycinamidine cyclo-ligase: purM (SCRE_0050).
6. Aminoimidazole ribotide <=> 5-Carboxyamino-1-(5-phospho-D-ribosyl)imidazole. ATP + Aminoimidazole ribotide + HCO3- <=> ADP + Orthophosphate + 5-Carboxyamino-1-(5-phospho-D-ribosyl)imidazole (R07404, EC 6.3.4.18). Catalysed by 5-(carboxyamino)imidazole ribonucleotide synthase: purK (SCRE_0057).
7. 5-Carboxyamino-1-(5-phospho-D-ribosyl)imidazole <=> 1-(5-Phospho-D-ribosyl)-5-amino-4-imidazolecarboxylate (R07405, EC 5.4.99.18). Catalysed by 5-(carboxyamino)imidazole ribonucleotide mutase: purE (SCRE_0056).
8. 1-(5-Phospho-D-ribosyl)-5-amino-4-imidazolecarboxylate <=> 1-(5'-Phosphoribosyl)-5-amino-4-(N-succinocarboxamide)-imidazole. ATP + 1-(5-Phospho-D-ribosyl)-5-amino-4-imidazolecarboxylate + L-Aspartate <=> ADP + Orthophosphate + 1-(5'-Phosphoribosyl)-5-amino-4-(N-succinocarboxamide)-imidazole (R04591, EC 6.3.2.6). Catalysed by phosphoribosylaminoimidazole-succinocarboxamide synthase: purC (SCRE_0046).
9. 1-(5'-Phosphoribosyl)-5-amino-4-(N-succinocarboxamide)-imidazole <=> 1-(5'-Phosphoribosyl)-5-amino-4-imidazolecarboxamide. 1-(5'-Phosphoribosyl)-5-amino-4-(N-succinocarboxamide)-imidazole <=> Fumarate + 1-(5'-Phosphoribosyl)-5-amino-4-imidazolecarboxamide (R04559, EC 4.3.2.2). Catalysed by adenylosuccinate lyase: purB (SCRE_0062).
10. 1-(5'-Phosphoribosyl)-5-amino-4-imidazolecarboxamide <=> 1-(5'-Phosphoribosyl)-5-formamido-4-imidazolecarboxamide. 10-Formyltetrahydrofolate + 1-(5'-Phosphoribosyl)-5-amino-4-imidazolecarboxamide <=> Tetrahydrofolate + 1-(5'-Phosphoribosyl)-5-formamido-4-imidazolecarboxamide (R04560, EC 2.1.2.3). Catalysed by phosphoribosylaminoimidazolecarboxamide formyltransferase / IMP cyclohydrolase: purH (SCRE_0053).
11. 1-(5'-Phosphoribosyl)-5-formamido-4-imidazolecarboxamide <=> IMP. IMP + H2O <=> 1-(5'-Phosphoribosyl)-5-formamido-4-imidazolecarboxamide (R01127, EC 3.5.4.10). Catalysed by phosphoribosylaminoimidazolecarboxamide formyltransferase / IMP cyclohydrolase: purH.

## Reaction sequence 4
1. alpha-D-Glucose <=> alpha-D-Glucose 6-phosphate. ATP + alpha-D-Glucose <=> ADP + alpha-D-Glucose 6-phosphate (R01786, EC 2.7.1.2). Catalysed by glucokinase: glcK (SCRE_0958).
2. alpha-D-Glucose 6-phosphate <=> D-Fructose 6-phosphate. Reaction R13199 (pgi), as in step 9 of reaction sequence 2.
3. D-Fructose 6-phosphate <=> D-Fructose 1,6-bisphosphate. ATP + D-Fructose 6-phosphate <=> ADP + D-Fructose 1,6-bisphosphate (R00756, EC 2.7.1.11). Catalysed by 6-phosphofructokinase 1: pfkA (SCRE_0694).
4. D-Fructose 1,6-bisphosphate <=> Glycerone phosphate + D-Glyceraldehyde 3-phosphate (R01068, EC 4.1.2.13). Catalysed by fructose-bisphosphate aldolase, class II: fba (SCRE_0354).
5. Glycerone phosphate <=> D-Glyceraldehyde 3-phosphate. D-Glyceraldehyde 3-phosphate <=> Glycerone phosphate (R01015, EC 5.3.1.1). Catalysed by triosephosphate isomerase (TIM): tpiA (SCRE_1303), SCRE_1887.
6. D-Glyceraldehyde 3-phosphate <=> 3-Phospho-D-glyceroyl phosphate. D-Glyceraldehyde 3-phosphate + Orthophosphate + NAD+ <=> 3-Phospho-D-glyceroyl phosphate + NADH + H+ (R01061, EC 1.2.1.12). Catalysed by glyceraldehyde 3-phosphate dehydrogenase (phosphorylating): gap (SCRE_0199).
7. 3-Phospho-D-glyceroyl phosphate <=> 3-Phospho-D-glycerate. ATP + 3-Phospho-D-glycerate <=> ADP + 3-Phospho-D-glyceroyl phosphate (R01512, EC 2.7.2.3). Catalysed by phosphoglycerate kinase: pgk (SCRE_1693).
8. 3-Phospho-D-glycerate <=> 2-Phospho-D-glycerate. 2-Phospho-D-glycerate <=> 3-Phospho-D-glycerate (R01518, EC 5.4.2.11). Catalysed by 2,3-bisphosphoglycerate-dependent phosphoglycerate mutase: SCRE_0686, gpmA (SCRE_1404).
9. 2-Phospho-D-glycerate <=> Phosphoenolpyruvate. 2-Phospho-D-glycerate <=> Phosphoenolpyruvate + H2O (R00658, EC 4.2.1.11). Catalysed by enolase 1/2/3: eno (SCRE_0912).
10. Phosphoenolpyruvate <=> Pyruvate. ATP + Pyruvate <=> ADP + Phosphoenolpyruvate (R00200, EC 2.7.1.40). Catalysed by pyruvate kinase: pyk (SCRE_0695).

## Reaction sequence 5
1. ADP <=> dADP. dADP + Thioredoxin disulfide + H2O <=> Thioredoxin + ADP (R02017, EC 1.17.4.1). Catalysed by ribonucleoside-diphosphate reductase alpha chain: nrdE (SCRE_1350); ribonucleoside-diphosphate reductase beta chain: nrdF (SCRE_1352).
2. dADP <=> dATP. ATP + dADP <=> ADP + dATP (R01137, EC 2.7.4.6). Catalysed by nucleoside-diphosphate kinase: ndk (SCRE_0968).
3. New starting compound: GDP <=> dGDP. dGDP + Thioredoxin disulfide + H2O <=> GDP + Thioredoxin (R02019, EC 1.17.4.1). Catalysed by ribonucleoside-diphosphate reductase alpha chain: nrdE; ribonucleoside-diphosphate reductase beta chain: nrdF.
4. dGDP <=> dGTP. ATP + dGDP <=> ADP + dGTP (R01857, EC 2.7.4.6). Catalysed by nucleoside-diphosphate kinase: ndk.
5. New starting compound: CDP <=> dCDP. dCDP + Thioredoxin disulfide + H2O <=> Thioredoxin + CDP (R02024, EC 1.17.4.1). Catalysed by ribonucleoside-diphosphate reductase alpha chain: nrdE; ribonucleoside-diphosphate reductase beta chain: nrdF.
6. dCDP <=> dCTP. ATP + dCDP <=> ADP + dCTP (R02326, EC 2.7.4.6). Catalysed by nucleoside-diphosphate kinase: ndk.
7. New starting compound: UDP <=> dUDP. dUDP + Thioredoxin disulfide + H2O <=> Thioredoxin + UDP (R02018, EC 1.17.4.1). Catalysed by ribonucleoside-diphosphate reductase alpha chain: nrdE; ribonucleoside-diphosphate reductase beta chain: nrdF.
8. dUDP <=> dUTP. ATP + dUDP <=> ADP + dUTP (R02331, EC 2.7.4.6). Catalysed by nucleoside-diphosphate kinase: ndk.

## Reaction sequence 6
1. Oxaloacetate <=> Phosphoenolpyruvate. ATP + Oxaloacetate <=> ADP + Phosphoenolpyruvate + CO2 (R00341, EC 4.1.1.49). Catalysed by phosphoenolpyruvate carboxykinase (ATP): pckA (SCRE_0480).
2. Phosphoenolpyruvate <=> 2-Phospho-D-glycerate. Reaction R00658 (eno), as in step 9 of reaction sequence 4.
3. 2-Phospho-D-glycerate <=> 3-Phospho-D-glycerate. Reaction R01518 (SCRE_0686, gpmA), as in step 8 of reaction sequence 4.
4. 3-Phospho-D-glycerate <=> 3-Phospho-D-glyceroyl phosphate. Reaction R01512 (pgk), as in step 7 of reaction sequence 4.
5. 3-Phospho-D-glyceroyl phosphate <=> D-Glyceraldehyde 3-phosphate. Reaction R01061 (gap), as in step 6 of reaction sequence 4.
6. D-Glyceraldehyde 3-phosphate <=> Glycerone phosphate. Reaction R01015 (tpiA, SCRE_1887), as in step 5 of reaction sequence 4.
7. Glycerone phosphate + D-Glyceraldehyde 3-phosphate <=> D-Fructose 1,6-bisphosphate. Reaction R01068 (fba), as in step 4 of reaction sequence 4.
8. D-Fructose 1,6-bisphosphate <=> D-Fructose 6-phosphate. D-Fructose 1,6-bisphosphate + H2O <=> D-Fructose 6-phosphate + Orthophosphate (R00762, EC 3.1.3.11). Catalysed by fructose-1,6-bisphosphatase III: SCRE_1011.

## Reaction sequence 7
1. D-Fructose 6-phosphate <=> D-Glucosamine 6-phosphate. L-Glutamine + D-Fructose 6-phosphate <=> L-Glutamate + D-Glucosamine 6-phosphate (R00768, EC 2.6.1.16). Catalysed by glutamine---fructose-6-phosphate transaminase (isomerizing): glmS (SCRE_1680).
2. D-Glucosamine 6-phosphate <=> alpha-D-Glucosamine 1-phosphate. alpha-D-Glucosamine 1-phosphate <=> D-Glucosamine 6-phosphate (R02060, EC 5.4.2.10). Catalysed by phosphoglucosamine mutase: glmM (SCRE_1038).
3. alpha-D-Glucosamine 1-phosphate <=> N-Acetyl-alpha-D-glucosamine 1-phosphate. Acetyl-CoA + alpha-D-Glucosamine 1-phosphate <=> CoA + N-Acetyl-alpha-D-glucosamine 1-phosphate (R05332, EC 2.3.1.157). Catalysed by bifunctional UDP-N-acetylglucosamine pyrophosphorylase / glucosamine-1-phosphate N-acetyltransferase: glmU (SCRE_0537).
4. N-Acetyl-alpha-D-glucosamine 1-phosphate <=> UDP-N-acetyl-alpha-D-glucosamine. UTP + N-Acetyl-alpha-D-glucosamine 1-phosphate <=> Diphosphate + UDP-N-acetyl-alpha-D-glucosamine (R00416, EC 2.7.7.23). Catalysed by bifunctional UDP-N-acetylglucosamine pyrophosphorylase / glucosamine-1-phosphate N-acetyltransferase: glmU.
5. UDP-N-acetyl-alpha-D-glucosamine <=> UDP-N-acetyl-3-(1-carboxyvinyl)-D-glucosamine. Phosphoenolpyruvate + UDP-N-acetyl-alpha-D-glucosamine <=> UDP-N-acetyl-3-(1-carboxyvinyl)-D-glucosamine + Orthophosphate (R00660, EC 2.5.1.7). Catalysed by UDP-N-acetylglucosamine 1-carboxyvinyltransferase: murA1 (SCRE_0651), murA (SCRE_0796).
6. UDP-N-acetyl-3-(1-carboxyvinyl)-D-glucosamine <=> UDP-N-acetylmuramate. UDP-N-acetylmuramate + NAD+ <=> UDP-N-acetyl-3-(1-carboxyvinyl)-D-glucosamine + NADH + H+ (R03191, EC 1.3.1.98). Catalysed by UDP-N-acetylmuramate dehydrogenase: murB (SCRE_1020). Alternatively: UDP-N-acetylmuramate + NADP+ <=> UDP-N-acetyl-3-(1-carboxyvinyl)-D-glucosamine + NADPH + H+ (R03192, EC 1.3.1.98). Catalysed by UDP-N-acetylmuramate dehydrogenase: murB.

## Reaction sequence 8
1. L-Aspartate <=> 4-Phospho-L-aspartate. ATP + L-Aspartate <=> ADP + 4-Phospho-L-aspartate (R00480, EC 2.7.2.4). Catalysed by aspartate kinase: lysC (SCRE_0293).
2. 4-Phospho-L-aspartate <=> L-Aspartate 4-semialdehyde. L-Aspartate 4-semialdehyde + Orthophosphate + NADP+ <=> 4-Phospho-L-aspartate + NADPH + H+ (R02291, EC 1.2.1.11). Catalysed by aspartate-semialdehyde dehydrogenase: asd (SCRE_0734).
3. L-Aspartate 4-semialdehyde <=> L-Homoserine. L-Homoserine + NAD+ <=> L-Aspartate 4-semialdehyde + NADH + H+ (R01773, EC 1.1.1.3). Catalysed by homoserine dehydrogenase: hom (SCRE_0752). Alternatively: L-Homoserine + NADP+ <=> L-Aspartate 4-semialdehyde + NADPH + H+ (R01775, EC 1.1.1.3). Catalysed by homoserine dehydrogenase: hom.
4. L-Homoserine <=> O-Phospho-L-homoserine. ATP + L-Homoserine <=> ADP + O-Phospho-L-homoserine (R01771, EC 2.7.1.39). Catalysed by homoserine kinase: thrB (SCRE_0753).
5. O-Phospho-L-homoserine <=> L-Threonine. O-Phospho-L-homoserine + H2O <=> L-Threonine + Orthophosphate (R01466, EC 4.2.3.1). Catalysed by threonine synthase: thrC (SCRE_0109).

## Reaction sequence 9
1. UDP <=> dUDP. Reaction R02018 (nrdE, nrdF), as in step 7 of reaction sequence 5.
2. dUDP <=> dUTP. Reaction R02331 (ndk), as in step 8 of reaction sequence 5.
3. dUTP <=> dUMP. dUTP + H2O <=> dUMP + Diphosphate (R02100, EC 3.6.1.23). Catalysed by dUTP diphosphatase: dut (SCRE_1704).
4. dUMP <=> dTMP. dUMP + 5,10-Methylenetetrahydrofolate <=> Dihydrofolate + dTMP (R02101, EC 2.1.1.45). Catalysed by thymidylate synthase: thyA (SCRE_0989).
5. dTMP <=> dTDP. ATP + dTMP <=> ADP + dTDP (R02094, EC 2.7.4.9). Catalysed by dTMP kinase: tmk (SCRE_0506).
6. dTDP <=> dTTP. ATP + dTDP <=> ADP + dTTP (R02093, EC 2.7.4.6). Catalysed by nucleoside-diphosphate kinase: ndk.

## Reaction sequence 10
1. IMP <=> Xanthosine 5'-phosphate. IMP + NAD+ + H2O <=> Xanthosine 5'-phosphate + NADH + H+ (R01130, EC 1.1.1.205). Catalysed by IMP dehydrogenase: guaB (SCRE_1884).
2. Xanthosine 5'-phosphate <=> GMP. ATP + Xanthosine 5'-phosphate + Ammonia <=> AMP + Diphosphate + GMP (R01230, EC 6.3.5.2). Catalysed by GMP synthase (glutamine-hydrolysing): guaA (SCRE_0858). Alternatively: ATP + Xanthosine 5'-phosphate + L-Glutamine + H2O <=> AMP + Diphosphate + GMP + L-Glutamate (R01231, EC 6.3.5.2). Catalysed by GMP synthase (glutamine-hydrolysing): guaA.
3. GMP <=> GDP. ATP + GMP <=> ADP + GDP (R00332, EC 2.7.4.8). Catalysed by guanylate kinase: gmk (SCRE_0409).
4. GDP <=> GTP. ATP + GDP <=> ADP + GTP (R00330, EC 2.7.4.6). Catalysed by nucleoside-diphosphate kinase: ndk.

## Reaction sequence 11
1. UMP <=> UDP. ATP + UMP <=> ADP + UDP (R00158, EC 2.7.4.22). Catalysed by uridylate kinase: pyrH (SCRE_0549).
2. UDP <=> UTP. ATP + UDP <=> ADP + UTP (R00156, EC 2.7.4.6). Catalysed by nucleoside-diphosphate kinase: ndk.
3. UTP <=> CTP. ATP + UTP + Ammonia <=> ADP + Orthophosphate + CTP (R00571, EC 6.3.4.2). Catalysed by CTP synthase: pyrG (SCRE_1565). Alternatively: ATP + UTP + L-Glutamine + H2O <=> ADP + Orthophosphate + CTP + L-Glutamate (R00573, EC 6.3.4.2). Catalysed by CTP synthase: pyrG.
4. CTP <=> CDP. ATP + CDP <=> ADP + CTP (R00570, EC 2.7.4.6). Catalysed by nucleoside-diphosphate kinase: ndk.

## Reaction sequence 12
1. Ascorbate <=> L-Ascorbate 6-phosphate. Protein N(pi)-phospho-L-histidine + Ascorbate <=> Protein histidine + L-Ascorbate 6-phosphate (R07671, EC 2.7.1.194). Catalysed by ascorbate PTS system EIIA or EIIAB component: SCRE_1580, ptxA (SCRE_1676); ascorbate PTS system EIIB component: SCRE_1579, SCRE_1677; ascorbate PTS system EIIC component: sgaT1 (SCRE_1578), sgaT (SCRE_1678).
2. L-Ascorbate 6-phosphate <=> 3-Dehydro-L-gulonate 6-phosphate. L-Ascorbate 6-phosphate + H2O <=> 3-Dehydro-L-gulonate 6-phosphate (R07677, EC 3.1.1.-). Catalysed by L-ascorbate 6-phosphate lactonase: SCRE_1671.
3. 3-Dehydro-L-gulonate 6-phosphate <=> L-Xylulose 5-phosphate. 3-Dehydro-L-gulonate 6-phosphate + H+ <=> L-Xylulose 5-phosphate + CO2 (R07125, EC 4.1.1.85). Catalysed by 3-dehydro-L-gulonate-6-phosphate decarboxylase: ulaD (SCRE_1675).
4. L-Xylulose 5-phosphate <=> L-Ribulose 5-phosphate. L-Ribulose 5-phosphate <=> L-Xylulose 5-phosphate (R03244, EC 5.1.3.22). Catalysed by L-ribulose-5-phosphate 3-epimerase: sga (SCRE_1674).
5. L-Ribulose 5-phosphate <=> D-Xylulose 5-phosphate (R05850, EC 5.1.3.4). Catalysed by L-ribulose-5-phosphate 4-epimerase: araD (SCRE_1673).

## Reaction sequence 13
1. IMP <=> N6-(1,2-Dicarboxyethyl)-AMP. GTP + IMP + L-Aspartate <=> GDP + Orthophosphate + N6-(1,2-Dicarboxyethyl)-AMP (R01135, EC 6.3.4.4). Catalysed by adenylosuccinate synthase: purA (SCRE_0142).
2. N6-(1,2-Dicarboxyethyl)-AMP <=> AMP. N6-(1,2-Dicarboxyethyl)-AMP <=> Fumarate + AMP (R01083, EC 4.3.2.2). Catalysed by adenylosuccinate lyase: purB.
3. AMP <=> ADP. ATP + AMP <=> 2 ADP (R00127, EC 2.7.4.3). Catalysed by adenylate kinase: adk (SCRE_1741).
4. ADP <=> ATP. ATP + NDP <=> ADP + Nucleoside triphosphate (R00331, EC 2.7.4.6). Catalysed by nucleoside-diphosphate kinase: ndk.

## Reaction sequence 14
1. Tetrahydrofolate <=> 5,10-Methylenetetrahydrofolate. 5,10-Methylenetetrahydrofolate + Glycine + H2O <=> Tetrahydrofolate + L-Serine (R00945, EC 2.1.2.1). Catalysed by glycine hydroxymethyltransferase: glyA (SCRE_0845).
2. 5,10-Methylenetetrahydrofolate <=> 5,10-Methenyltetrahydrofolate. 5,10-Methylenetetrahydrofolate + NADP+ <=> 5,10-Methenyltetrahydrofolate + NADPH (R01220, EC 1.5.1.5). Catalysed by methylenetetrahydrofolate dehydrogenase (NADP+) / methenyltetrahydrofolate cyclohydrolase: folD (SCRE_1420).
3. 5,10-Methenyltetrahydrofolate <=> 10-Formyltetrahydrofolate. 5,10-Methenyltetrahydrofolate + H2O <=> 10-Formyltetrahydrofolate + H+ (R01655, EC 3.5.4.9). Catalysed by methylenetetrahydrofolate dehydrogenase (NADP+) / methenyltetrahydrofolate cyclohydrolase: folD.
4. 10-Formyltetrahydrofolate <=> Tetrahydrofolate. Tetrahydrofolate + Formate + ATP <=> ADP + Orthophosphate + 10-Formyltetrahydrofolate (R00943, EC 6.3.4.3). Catalysed by formate--tetrahydrofolate ligase: fhs (SCRE_0730).

## Reaction sequence 15
1. Pantothenate <=> D-4'-Phosphopantothenate. ATP + Pantothenate <=> ADP + D-4'-Phosphopantothenate (R03018, EC 2.7.1.33). Catalysed by type I pantothenate kinase: coaA (SCRE_0934).
2. D-4'-Phosphopantothenate <=> (R)-4'-Phosphopantothenoyl-L-cysteine. CTP + D-4'-Phosphopantothenate + L-Cysteine <=> CMP + Diphosphate + (R)-4'-Phosphopantothenoyl-L-cysteine (R04231, EC 6.3.2.5). Catalysed by phosphopantothenate---cysteine ligase (CTP): coaB (SCRE_0729).
3. (R)-4'-Phosphopantothenoyl-L-cysteine <=> Pantetheine 4'-phosphate. (R)-4'-Phosphopantothenoyl-L-cysteine <=> Pantetheine 4'-phosphate + CO2 (R03269, EC 4.1.1.36). Catalysed by phosphopantothenoylcysteine decarboxylase: coaC (SCRE_0728).
4. Pantetheine 4'-phosphate <=> Dephospho-CoA. ATP + Pantetheine 4'-phosphate <=> Diphosphate + Dephospho-CoA (R03035, EC 2.7.7.3). Catalysed by pantetheine-phosphate adenylyltransferase: coaD (SCRE_0446).
5. Dephospho-CoA <=> CoA. ATP + Dephospho-CoA <=> ADP + CoA (R00130, EC 2.7.1.24). Catalysed by dephospho-CoA kinase: coaE (SCRE_0782).

## Reaction sequence 16
1. D-Galactose <=> alpha-D-Galactose (R10619, EC 5.1.3.3). Catalysed by aldose 1-epimerase: galM (SCRE_0077).
2. alpha-D-Galactose <=> alpha-D-Galactose 1-phosphate. ATP + alpha-D-Galactose <=> ADP + alpha-D-Galactose 1-phosphate (R01092, EC 2.7.1.6). Catalysed by galactokinase: galK (SCRE_0747).
3. alpha-D-Galactose 1-phosphate + UDP-glucose <=> UDP-alpha-D-galactose + D-Glucose 1-phosphate. UDP-glucose + alpha-D-Galactose 1-phosphate <=> D-Glucose 1-phosphate + UDP-alpha-D-galactose (R00955, EC 2.7.7.12). Catalysed by UDPglucose--hexose-1-phosphate uridylyltransferase: SCRE_0748.
4. UDP-alpha-D-galactose <=> UDP-glucose. UDP-glucose <=> UDP-alpha-D-galactose (R00291, EC 5.1.3.2). Catalysed by UDP-glucose 4-epimerase: galE (SCRE_1126), galE1 (SCRE_1886).

## Reaction sequence 17 (genes listed for only part of it)
1. Acetyl-CoA <=> Malonyl-CoA. ATP + Acetyl-CoA + HCO3- <=> ADP + Orthophosphate + Malonyl-CoA (R00742, EC 6.4.1.2). Catalysed by acetyl-CoA carboxylase, biotin carboxylase subunit: accC (SCRE_0304); acetyl-CoA carboxylase carboxyl transferase subunit alpha: accA (SCRE_0306); acetyl-CoA carboxylase carboxyl transferase subunit beta: accD (SCRE_0305); acetyl-CoA carboxylase biotin carboxyl carrier protein: accB (SCRE_0302).
2. Malonyl-CoA <=> Malonyl-[acyl-carrier protein]. Malonyl-CoA + Acyl-carrier protein <=> CoA + Malonyl-[acyl-carrier protein] (R01626, EC 2.3.1.39). Catalysed by [acyl-carrier-protein] S-malonyltransferase: fabD (SCRE_0299).
3. From the substrate of step 1: Acetyl-CoA <=> Acetyl-[acyl-carrier protein]. Reaction R01624. No gene is listed for this step.
4. Acetyl-[acyl-carrier protein] + Malonyl-[acyl-carrier protein] <=> Acetoacetyl-[acp]. Reaction R04355 (fabF), as in step 1 of reaction sequence 1.
Alternative to steps 3-4: Acetyl-CoA + Malonyl-[acyl-carrier protein] <=> Acetoacetyl-[acp]. Acetyl-CoA + Malonyl-[acyl-carrier protein] <=> Acetoacetyl-[acp] + CoA + CO2 (R10707, EC 2.3.1.180). Catalysed by 3-oxoacyl-[acyl-carrier-protein] synthase III: fabH (SCRE_0296).

## Reaction sequence 18
1. D-Glucose 1-phosphate <=> dTDP-glucose. dTTP + D-Glucose 1-phosphate <=> Diphosphate + dTDP-glucose (R02328, EC 2.7.7.24). Catalysed by glucose-1-phosphate thymidylyltransferase: rmlA (SCRE_1129).
2. dTDP-glucose <=> dTDP-4-oxo-6-deoxy-D-glucose. dTDP-glucose <=> dTDP-4-oxo-6-deoxy-D-glucose + H2O (R06513, EC 4.2.1.46). Catalysed by dTDP-glucose 4,6-dehydratase: cpsN (SCRE_1127).
3. dTDP-4-oxo-6-deoxy-D-glucose <=> dTDP-4-dehydro-beta-L-rhamnose (R06514, EC 5.1.3.13). Catalysed by dTDP-4-dehydrorhamnose 3,5-epimerase: cpsM (SCRE_1128).
4. dTDP-4-dehydro-beta-L-rhamnose <=> dTDP-L-rhamnose. dTDP-L-rhamnose + NADP+ <=> dTDP-4-dehydro-beta-L-rhamnose + NADPH + H+ (R02777, EC 1.1.1.133). Catalysed by dTDP-4-dehydrorhamnose reductase: rmlD (SCRE_1141).

## Reaction sequence 19 (genes listed for only part of it)
1. D-Glucose 1-phosphate <=> UDP-glucose. UTP + D-Glucose 1-phosphate <=> Diphosphate + UDP-glucose (R00289, EC 2.7.7.9). Catalysed by UTP--glucose-1-phosphate uridylyltransferase: galU (SCRE_1707).
2. UDP-glucose <=> Amylose. Reaction R00292. No gene is listed for this step.
3. From the substrate of step 1: D-Glucose 1-phosphate <=> ADP-glucose. ATP + D-Glucose 1-phosphate <=> Diphosphate + ADP-glucose (R00948, EC 2.7.7.27). Catalysed by glucose-1-phosphate adenylyltransferase: glgC (SCRE_0638), glgD (SCRE_0639).
4. ADP-glucose <=> Amylose. ADP-glucose + Amylose <=> ADP + Amylose (R02421, EC 2.4.1.21). Catalysed by starch synthase: glgA (SCRE_0640).
5. Amylose <=> Starch (R02110, EC 2.4.1.18). Catalysed by 1,4-alpha-glucan branching enzyme: glgB (SCRE_0637).

## Reaction sequence 20
1. Dimethylallyl diphosphate + Isopentenyl diphosphate <=> Geranyl diphosphate. Dimethylallyl diphosphate + Isopentenyl diphosphate <=> Diphosphate + Geranyl diphosphate (R01658, EC 2.5.1.1). Catalysed by geranylgeranyl diphosphate synthase, type II: SCRE_1416.
2. Geranyl diphosphate + Isopentenyl diphosphate <=> trans,trans-Farnesyl diphosphate. Geranyl diphosphate + Isopentenyl diphosphate <=> Diphosphate + trans,trans-Farnesyl diphosphate (R02003, EC 2.5.1.10). Catalysed by geranylgeranyl diphosphate synthase, type II: SCRE_1416.
3. trans,trans-Farnesyl diphosphate + Isopentenyl diphosphate <=> Geranylgeranyl diphosphate. trans,trans-Farnesyl diphosphate + Isopentenyl diphosphate <=> Diphosphate + Geranylgeranyl diphosphate (R02061, EC 2.5.1.29). Catalysed by geranylgeranyl diphosphate synthase, type II: SCRE_1416.

## Reaction sequence 21
1. L-Serine <=> O-Acetyl-L-serine. L-Serine + Acetyl-CoA <=> O-Acetyl-L-serine + CoA (R00586, EC 2.3.1.30). Catalysed by serine O-acetyltransferase: cysE (SCRE_1611).
2. O-Acetyl-L-serine + Hydrogen sulfide <=> L-Cysteine. O-Acetyl-L-serine + Hydrogen sulfide <=> L-Cysteine + Acetate (R00897, EC 2.5.1.47). Catalysed by cysteine synthase: cysK (SCRE_0440).

## Reaction sequence 22
1. Acetyl-CoA <=> Acetyl phosphate. Acetyl-CoA + Orthophosphate <=> CoA + Acetyl phosphate (R00230, EC 2.3.1.8). Catalysed by phosphate acetyltransferase: pta (SCRE_0723).
2. Acetyl phosphate <=> Acetate. ATP + Acetate <=> ADP + Acetyl phosphate (R00315, EC 2.7.2.1). Catalysed by acetate kinase: ackA (SCRE_1681).

## Reaction sequence 23
1. Starch <=> D-Glucose 1-phosphate. Starch + Orthophosphate <=> Amylose + D-Glucose 1-phosphate (R02111, EC 2.4.1.1). Catalysed by glycogen phosphorylase: glgP (SCRE_0641), SCRE_1813; 4-alpha-glucanotransferase: malQ (SCRE_1814); pullulanase: pulA (SCRE_0809), pulA1 (SCRE_1820).
2. D-Glucose 1-phosphate <=> D-Glucose 6-phosphate (R08639, EC 5.4.2.2). Catalysed by phosphoglucomutase: SCRE_0662, pgm (SCRE_0726).

## Reaction sequence 24
1. L-Glutamine <=> Carbamoyl phosphate. 2 ATP + L-Glutamine + HCO3- + H2O <=> 2 ADP + Orthophosphate + L-Glutamate + Carbamoyl phosphate (R00575, EC 6.3.5.5). Catalysed by carbamoyl-phosphate synthase large subunit: carB (SCRE_0959); carbamoyl-phosphate synthase small subunit: carA (SCRE_0960).
2. Carbamoyl phosphate <=> N-Carbamoyl-L-aspartate. Carbamoyl phosphate + L-Aspartate <=> Orthophosphate + N-Carbamoyl-L-aspartate (R01397, EC 2.1.3.2). Catalysed by aspartate carbamoyltransferase catalytic subunit: pyrB (SCRE_0961).
3. N-Carbamoyl-L-aspartate <=> (S)-Dihydroorotate. (S)-Dihydroorotate + H2O <=> N-Carbamoyl-L-aspartate (R01993, EC 3.5.2.3). Catalysed by dihydroorotase: pyrC (SCRE_0794).
4. (S)-Dihydroorotate <=> Orotate. (S)-Dihydroorotate + Fumarate <=> Orotate + Succinate (R01867, EC 1.3.98.1). Catalysed by dihydroorotate dehydrogenase (fumarate): pyrDa (SCRE_0244). Alternatively: (S)-Dihydroorotate + NAD+ <=> Orotate + H+ + NADH (R01869, EC 1.3.1.14). Catalysed by dihydroorotate dehydrogenase (NAD+) catalytic subunit: pyrD (SCRE_0760).
5. Orotate + 5-Phospho-alpha-D-ribose 1-diphosphate <=> Orotidine 5'-phosphate. Orotidine 5'-phosphate + Diphosphate <=> Orotate + 5-Phospho-alpha-D-ribose 1-diphosphate (R01870, EC 2.4.2.10). Catalysed by orotate phosphoribosyltransferase: pyrE (SCRE_0763).
6. Orotidine 5'-phosphate <=> UMP. Orotidine 5'-phosphate <=> UMP + CO2 (R00965, EC 4.1.1.23). Catalysed by orotidine-5'-phosphate decarboxylase: pyrF (SCRE_0761).

## Reaction sequence 25
1. Phosphoenolpyruvate + D-Erythrose 4-phosphate <=> 2-Dehydro-3-deoxy-D-arabino-heptonate 7-phosphate. Phosphoenolpyruvate + D-Erythrose 4-phosphate + H2O <=> 2-Dehydro-3-deoxy-D-arabino-heptonate 7-phosphate + Orthophosphate (R01826, EC 2.5.1.54). Catalysed by 3-deoxy-7-phosphoheptulonate synthase: aroG (SCRE_1539).

The pathway described above: Metabolic pathways - Streptococcus constellatus subsp. pharyngis C232
KEGG pathway scon01100
Class: Pathway map
